Pyrimidine catabolism in Prevotella intermedia ATCC 25611 = DSM 20706
Subsystem of AGORA 1.03 Prevotella intermedia ATCC 25611 = DSM 20706, a genome-scale metabolic model of Prevotella intermedia ATCC 25611 = DSM 20706. It holds 12 reactions and 10 genes.

1. DCMP Deaminase, EC 3.5.4.12
   dCMP + Water + proton ⇌ dUMP + Ammonium  (cytosol)
   Genes: g.207239.CDS.666

2. 5-Nucleotidase (dUMP), EC 3.1.3.5, 3.1.3.89
   dUMP + Water → Deoxyuridine + hydrogenphosphate  (cytosol)
   Genes: (g.207239.CDS.287 or g.207239.CDS.1119 or g.207239.CDS.1322) or g.207239.CDS.839

3. dCTP aminohydrolase (dUMP-forming)
   dCTP + 2 Water → dUMP + Ammonium + Diphosphate  (cytosol)
   Genes: g.207239.CDS.1019

4. Dihydropyrimidinase (5, 6-Dihydrouracil), EC 3.5.2.2
   5,6-dihydrouracil + Water → N-carbamoyl-beta-alaninate + proton  (cytosol)
   Genes: g.207239.CDS.1101

5. Dihydropyrimidinase (Dihydrothymine), EC 3.5.2.2
   5,6-dihydrothymine + Water → 3-Ureidoisobutyrate + proton  (cytosol)
   Genes: g.207239.CDS.1101

6. DUTP Diphosphatase, EC 3.6.1.-, 3.6.1.23, 3.6.1.9
   dUTP + Water → dUMP + proton + Diphosphate  (cytosol)
   Genes: g.207239.CDS.2186 or g.207239.CDS.335

7. 5-Nucleotidase (UMP), EC 3.1.3.5
   Water + UMP → hydrogenphosphate + Uridine  (cytosol)
   Genes: g.207239.CDS.287 or g.207239.CDS.1119 or g.207239.CDS.1322

8. 5-Nucleotidase (dCMP), EC 3.1.3.5, 3.1.3.89
   dCMP + Water → Deoxycytidine + hydrogenphosphate  (cytosol)
   Genes: g.207239.CDS.287 or g.207239.CDS.1119 or g.207239.CDS.1322

9. Deoxycytidine Deaminase, EC 3.5.4.5
   Deoxycytidine + Water + proton → Deoxyuridine + Ammonium  (cytosol)
   Genes: g.207239.CDS.1019 or g.207239.CDS.325

10. 5-Nucleotidase (CMP), EC 3.1.3.5, 3.1.3.91
   CMP + Water → Cytidine + hydrogenphosphate  (cytosol)
   Genes: g.207239.CDS.1322 or g.207239.CDS.287 or g.207239.CDS.1119

11. Cytidine Deaminase, EC 3.5.4.5
   Cytidine + Water + proton → Ammonium + Uridine  (cytosol)
   Genes: g.207239.CDS.1019 or g.207239.CDS.325

12. 5-Nucleotidase (dTMP), EC 3.1.3.35, 3.1.3.5, 3.1.3.89
   dTMP + Water → hydrogenphosphate + Thymidine  (cytosol)
   Genes: g.207239.CDS.1322 or g.207239.CDS.1119 or g.207239.CDS.287